One subsystem of SRR9219842.asm1 (Gibbons-Lab/2021_microbiome_course_data), a genome-scale metabolic model of an organism or community that the file does not name: 19 reactions and 35 genes.
The model file names no subsystems; reactions are grouped by the subsystem or pathway that their identifiers have in BiGG, VMH, KEGG or MetaCyc, so a group may be only a fragment of its pathway.

reaction | equation | compartment | EC | gene rule | PMID
Alcohol dehydrogenase (butanol) NADP depnedent | Butanol + NADP+ -> Butanal + H+ + NADPH | cytosol | 1.1.1.-, 1.1.1.1, 1.1.1.188, 1.1.1.2, 1.1.1.21 | k141_155_36 | -
Butanol synthase | Butanal + H+ + NADH <-> 1-Butanol + NAD+ | cytosol | 1.1.1.- | k141_1074_124 or k141_1201_174 or k141_155_36 or k141_206_102 or k141_310_6 or k141_436_96 or k141_819_118 or k141_876_28 or k141_956_7 | -
Butanol synthase (NADPH) | Butanal + H+ + NADPH -> 1-Butanol + NADP+ | cytosol | 1.1.1.-, 1.1.1.1, 1.1.1.188, 1.1.1.2, 1.1.1.21 | k141_155_36 or k141_435_55 | -
3-HYDROXYBUTYRATE-DEHYDROGENASE-RXN | (R)-3-Hydroxybutanoate + NAD+ <-> Acetoacetate + H+ + NADH | cytosol | 1.1.1.30 | k141_1160_6 or k141_1201_117 or k141_720_23 | -
R R  butanediol dehydrogenase | R R 2 3 Butanediol + NAD+ <-> R Acetoin + H+ + NADH | cytosol | 1.1.1.4 | k141_1074_60 or k141_1136_125 or k141_436_135 or k141_951_54 | -
Acetoin dehydrogenase | R Acetoin + NAD+ -> Diacetyl + H+ + NADH | cytosol | 1.1.1.303 | k141_175_2 or k141_436_96 or k141_720_23 | -
ACTD_1 | Diacetyl + NADH + H+ -> R Acetoin + NAD+ | cytosol | - | k141_388_4 | -
Acetoin dehydrogenase | R Acetoin + NADP+ -> Diacetyl + H+ + NADPH | cytosol | - | k141_436_96 or k141_720_23 | -
SAOR | Diacetyl + NADH + H+ -> S-acetoin + NAD+ | cytosol | - | k141_388_4 | -
AAAN | Acetaldehyde + Acetyl-CoA + H+ + NADH <-> S-acetoin + CoA + NAD+ | cytosol | - | k141_195_3 | -
Butyrate kinase | ATP + Butyrate (n-C4:0) <-> ADP + Butanoyl phosphate | cytosol | 2.7.2.7 | k141_1036_2 or k141_1317_2 | -
Phosphate butyryltransferase | Butanoyl-CoA + Phosphate <-> Butanoyl phosphate + CoA | cytosol | 2.3.1.19 | k141_1317_1 or k141_703_45 or k141_980_1 | -
3-Hydroxybutanoyl-CoA:NADP+ oxidoreductase | Acetoacetyl-CoA + H+ + NADPH <-> (S)-3-Hydroxybutanoyl-CoA + NADP+ | cytosol | 1.1.1.157, 1.1.1.35 | k141_13_9 | -
HCO3 equilibration reaction | CO2 + H2O <-> H+ + Bicarbonate | cytosol | 4.2.1.1 | k141_171_3 or k141_238_15 or k141_334_7 or k141_363_92 (can also be spontaneous) | -
HMGL_2 | Hydroxymethylglutaryl CoA -> Acetoacetate + Acetyl-CoA | cytosol | - | k141_13_7 or k141_13_8 or k141_652_82 or k141_703_13 | -
T2ECR | Crotonoyl-CoA + H+ + NADPH -> Butanoyl-CoA + NADP+ | cytosol | - | k141_1102_6 | -
BNOCA | Butanoyl-CoA + H+ + NADPH -> Butanal + CoA + NADP+ | cytosol | - | k141_155_36 | -
Butyryl-coA reductase (NADH) | Butanoyl-CoA + H+ + NADH -> Butanal + CoA + NAD+ | cytosol | 1.2.1.10, 1.2.1.57, 1.2.1.87 | k141_155_36 | -
VACOAI_2 | 4 H+ + Vinylacetyl-CoA <-> Crotonyl-CoA | cytosol | - | - | -

Subsystem: Butanoate metabolism